KBase model GCF_000523235.1: Pyrimidine metabolism
Organism: Nocardia nova SH22a
40 reactions and 38 genes.
The model file names no subsystems; reactions are grouped by the subsystem or pathway that their identifiers have in BiGG, VMH, KEGG or MetaCyc, so a group may be only a fragment of its pathway.

1. ATP:CMP phosphotransferase (rxn00364_c0), EC 2.7.4.14, 2.7.4.25
   ATP + CMP + H+ ⇌ ADP + CDP  (cytosol)
   Genes: NONO_RS12905

2. 2'-Deoxycytidine diphosphate:oxidized-thioredoxin 2'-oxidoreductase (rxn06076_c0), EC 1.17.4.1
   CDP + trdrd → H2O + dCDP + trdox  (cytosol)
   Genes: NONO_RS09735 and NONO_RS09715 and NONO_RS09710

3. ATP:dCDP phosphotransferase (rxn01673_c0), EC 2.7.4.6
   ATP + dCDP ⇌ ADP + dCTP  (cytosol)
   Genes: NONO_RS29270 and NONO_RS29205

4. ATP:dCMP phosphotransferase (rxn01219_c0), EC 2.7.4.14, 2.7.4.25
   ATP + H+ + dCMP ⇌ ADP + dCDP  (cytosol)
   Genes: NONO_RS12905

5. NADPH:oxidized-thioredoxin oxidoreductase (rxn05289_c0), EC 1.6.4.5, 1.8.1.9
   NADPH + H+ + trdox ⇌ NADP + trdrd  (cytosol)
   Genes: NONO_RS37600 and NONO_RS37125 and NONO_RS31350 and NONO_RS37120 and NONO_RS35160

6. 2'-Deoxyuridine 5'-diphosphate:oxidized-thioredoxin 2'-oxidoreductase (rxn06075_c0), EC 1.17.4.1
   UDP + trdrd → H2O + dUDP + trdox  (cytosol)
   Genes: NONO_RS09715 and NONO_RS09735 and NONO_RS09710

7. ATP:dUDP phosphotransferase (rxn01678_c0), EC 2.7.4.6
   ATP + dUDP ⇌ ADP + dUTP  (cytosol)
   Genes: NONO_RS29270 and NONO_RS29205

8. dUTP nucleotidohydrolase (rxn01519_c0), EC 3.6.1.19, 3.6.1.23
   H2O + dUTP → PPi + 2 H+ + dUMP  (cytosol)
   Genes: NONO_RS26190

9. 2'-Deoxyuridine 5'-monophosphate phosphohydrolase (rxn01521_c0), EC 3.1.3.5
   H2O + dUMP → Phosphate + Deoxyuridine  (cytosol)
   Genes: NONO_RS10590

10. deoxyuridine:orthophosphate 2-deoxy-D-ribosyltransferase (rxn01799_c0), EC 2.4.2.1, 2.4.2.23, 2.4.2.3
   Phosphate + Deoxyuridine ⇌ Uracil + deoxyribose-1-phosphate  (cytosol)
   Genes: NONO_RS05585

11. uracil hydro-lyase (adding D-ribose 5-phosphate;pseudouridine-5'-phosphate-forming) (rxn00776_c0), EC 3.2.-.-, 4.2.1.70
   Uracil + ribose-5-phosphate → H2O + Pseudouridine 5'-phosphate  (cytosol)
   Genes: (NONO_RS27095 and NONO_RS04755) or (NONO_RS03735 and NONO_RS11835 and NONO_RS12900)

12. UMP:diphosphate phospho-alpha-D-ribosyltransferase (rxn00711_c0), EC 2.4.2.9
   Uracil + PRPP → PPi + H+ + UMP  (cytosol)
   Genes: NONO_RS22345 and NONO_RS05575

13. Uridine 5'-monophosphate phosphohydrolase (rxn00708_c0), EC 3.1.3.5
   H2O + UMP → Phosphate + Uridine  (cytosol)
   Genes: NONO_RS10590

14. GTP:uridine 5'-phosphotransferase (rxn00713_c0), EC 2.7.1.48
   GTP + Uridine ⇌ GDP + H+ + UMP  (cytosol)
   Genes: NONO_RS32980 and NONO_RS22775

15. ATP:uridine 5'-phosphotransferase (rxn00709_c0), EC 2.7.1.48
   ATP + Uridine ⇌ ADP + H+ + UMP  (cytosol)
   Genes: NONO_RS32980 and NONO_RS22775

16. ITP:uridine 5'-phosphotransferase (rxn00715_c0), EC 2.7.1.48
   ITP + Uridine ⇌ H+ + IDP + UMP  (cytosol)
   Genes: NONO_RS32980 and NONO_RS22775

17. ITP:cytidine 5'-phosphotransferase (rxn00707_c0), EC 2.7.1.48
   ITP + Cytidine ⇌ CMP + H+ + IDP  (cytosol)
   Genes: NONO_RS12905

18. ATP:UMP phosphotransferase (rxn00119_c0), EC 2.7.4.14, 2.7.4.22, 2.7.4.4
   ATP + H+ + UMP → ADP + UDP  (cytosol)

19. thymidine:phosphate deoxy-alpha-D-ribosyltransferase (rxn01146_c0), EC 2.4.2.2, 2.4.2.4
   Phosphate + Thymidine ⇌ Thymine + deoxyribose-1-phosphate  (cytosol)
   Genes: NONO_RS05540

20. 5,10-Methylenetetrahydrofolate:dUMP C-methyltransferase (rxn01520_c0), EC 2.1.1.45
   5-10-Methylenetetrahydrofolate + dUMP → dTMP + Dihydrofolate  (cytosol)
   Genes: NONO_RS33600

21. Thymidylate 5'-phosphohydrolase (rxn01145_c0), EC 3.1.3.35, 3.1.3.5
   H2O + dTMP → Phosphate + Thymidine  (cytosol)
   Genes: NONO_RS10590

22. ATP:dTMP phosphotransferase (rxn01513_c0), EC 2.7.4.12, 2.7.4.13, 2.7.4.9
   ATP + H+ + dTMP ⇌ ADP + dTDP  (cytosol)
   Genes: NONO_RS31090

23. ATP:dTDP phosphotransferase (rxn01512_c0), EC 2.7.4.6
   ATP + dTDP ⇌ ADP + TTP  (cytosol)
   Genes: NONO_RS29270 and NONO_RS29205

24. ATP:CDP phosphotransferase (rxn00409_c0), EC 2.7.4.6
   ATP + CDP ⇌ ADP + CTP  (cytosol)
   Genes: NONO_RS29270 and NONO_RS29205

25. UTP:ammonia ligase(ADP-forming) (rxn00410_c0), EC 6.3.4.2
   ATP + NH3 + UTP ⇌ ADP + Phosphate + CTP + 2 H+  (cytosol)
   Genes: NONO_RS12870

26. 2'-Deoxycytidine 5'-monophosphate phosphohydrolase (rxn01218_c0), EC 3.1.3.-, 3.1.3.5
   H2O + dCMP → Phosphate + Deoxycytidine  (cytosol)
   Genes: NONO_RS10590

27. Deoxycytidine aminohydrolase (rxn01800_c0), EC 3.5.4.14, 3.5.4.5
   H2O + H+ + Deoxycytidine → NH3 + Deoxyuridine  (cytosol)
   Genes: NONO_RS05535

28. Orotidine-5'-phosphate:diphosphate phospho-alpha-D-ribosyl-transferase (rxn01362_c0), EC 2.4.2.10
   PRPP + Orotate → PPi + H+ + Orotidylic acid  (cytosol)
   Genes: NONO_RS35735

29. orotidine-5'-phosphate carboxy-lyase (UMP-forming) (rxn00710_c0), EC 4.1.1.23
   H+ + Orotidylic acid → CO2 + UMP  (cytosol)
   Genes: NONO_RS22310

30. (S)-Dihydroorotate amidohydrolase (rxn01465_c0), EC 3.5.2.3
   H2O + S-Dihydroorotate ⇌ H+ + N-Carbamoyl-L-aspartate  (cytosol)
   Genes: NONO_RS22335

31. Cytidine-5'-monophosphate phosphohydrolase (rxn00363_c0), EC 3.1.3.5, 3.1.3.91
   H2O + CMP → Phosphate + Cytidine  (cytosol)
   Genes: NONO_RS10590

32. GTP:cytidine 5'-phosphotransferase (rxn00369_c0), EC 2.7.1.-, 2.7.1.48
   GTP + Cytidine ⇌ GDP + CMP + H+  (cytosol)
   Genes: NONO_RS32980 and NONO_RS22775

33. ATP:cytidine 5'-phosphotransferase (rxn00365_c0), EC 2.7.1.-, 2.7.1.213, 2.7.1.48
   ATP + Cytidine ⇌ ADP + CMP + H+  (cytosol)
   Genes: NONO_RS32980 and NONO_RS22775

34. UTP:cytidine 5'-phosphotransferase (rxn00368_c0), EC 2.7.1.48
   UTP + Cytidine ⇌ UDP + CMP + H+  (cytosol)
   Genes: NONO_RS32980 and NONO_RS22775

35. Cytidine aminohydrolase (rxn01368_c0), EC 3.5.4.5
   H2O + H+ + Cytidine → NH3 + Uridine  (cytosol)
   Genes: NONO_RS05535

36. P1,P4-bis(5'-uridyl)-tetraphosphate uridylohydrolase (rxn00714_c0), EC 3.6.1.17
   H2O + UppppU → UTP + H+ + UMP  (cytosol)
   Genes: NONO_RS30310 and NONO_RS05835 and NONO_RS19965 and NONO_RS02860

37. UTP:L-glutamine amido-ligase (ADP-forming) (rxn00412_c0), EC 6.3.4.2
   H2O + ATP + L-Glutamine + UTP → ADP + Phosphate + L-Glutamate + CTP + 2 H+  (cytosol)
   Genes: NONO_RS12870

38. ATP:UDP phosphotransferase (rxn00117_c0), EC 2.7.4.6
   ATP + UDP ⇌ ADP + UTP  (cytosol)
   Genes: NONO_RS29270 and NONO_RS29205

39. hydrogen-carbonate:L-glutamine amido-ligase (ADP-forming, carbamate-phosphorylating) (rxn00414_c0), EC 6.3.5.5
   H2O + 2 ATP + L-Glutamine + H2CO3 → 2 ADP + Phosphate + L-Glutamate + 2 H+ + Carbamoylphosphate  (cytosol)
   Genes: NONO_RS22325 and NONO_RS22320

40. Carbamoyl-phosphate:L-aspartate carbamoyltransferase (rxn01018_c0), EC 2.1.3.2
   L-Aspartate + Carbamoylphosphate → Phosphate + H+ + N-Carbamoyl-L-aspartate  (cytosol)
   Genes: NONO_RS22340

Genes: NONO_RS12905, NONO_RS29270, NONO_RS29205, NONO_RS10590, NONO_RS22310, NONO_RS35735, NONO_RS22335, NONO_RS32980, NONO_RS22775, NONO_RS05540, NONO_RS27095, NONO_RS04755, NONO_RS03735, NONO_RS11835, NONO_RS12900, NONO_RS22345, NONO_RS05575, NONO_RS12870, NONO_RS22340, NONO_RS30310, NONO_RS05835, NONO_RS19965, NONO_RS02860, NONO_RS22325, NONO_RS22320, NONO_RS05535, NONO_RS09735, NONO_RS09715, NONO_RS09710, NONO_RS05585, NONO_RS26190, NONO_RS31090, NONO_RS37600, NONO_RS37125, NONO_RS31350, NONO_RS37120, NONO_RS35160, NONO_RS33600